Naphthalene degradation in Lactobacillus taiwanensis
Subsystem of Lactobacillus taiwanensis strain 609u (Tjmoutinho/Lactobacillus), a genome-scale metabolic model of Lactobacillus taiwanensis. It holds 7 reactions and 4 genes.
The model file names no subsystems; reactions are grouped by the subsystem or pathway that their identifiers have in BiGG, VMH, KEGG or MetaCyc, so a group may be only a fragment of its pathway.

reaction | equation | compartment | EC | gene rule | PMID
rxn04723 | H2O + NAD + 3-Methylsalicylaldehyde <=> NADH + 2 H+ + 3-Methylsalicylate | cytosol | 1.2.1.- | 508451_._3_._peg_._1109 | -
(2-naphthyl)methanol:NAD+ oxidoreductase | NAD + (2-Naphthyl)methanol <=> NADH + H+ + 2-Naphthaldehyde | cytosol | 1.1.1.1 | 508451_._3_._peg_._1632 or 508451_._3_._peg_._1960 or 508451_._3_._peg_._2352 | -
rxn04737 | H2O + NAD + 2-Naphthaldehyde <=> NADH + 2 H+ + 2-Naphthoic acid | cytosol | 1.2.1.- | 508451_._3_._peg_._1109 | -
salicylaldehyde:NAD+ oxidoreductase | H2O + NAD + Salicylaldehyde <=> NADH + 2 H+ + SALC | cytosol | 1.2.1.-, 1.2.1.65 | 508451_._3_._peg_._1109 | -
1-hydroxymethylnaphthalene:NAD+ oxidoreductase | NAD + 1-Naphthalenemethanol <=> NADH + H+ + 1-Naphthaldehyde | cytosol | 1.1.1.1 | 508451_._3_._peg_._1632 or 508451_._3_._peg_._1960 or 508451_._3_._peg_._2352 | -
rxn04727 | H2O + NAD + 1-Naphthaldehyde <=> NADH + 2 H+ + 1-Naphthoic acid | cytosol | 1.2.1.- | 508451_._3_._peg_._1109 | -
rxn04744 | H2O + NAD + 4-Hydroxymethylsalicylaldehyde <=> NADH + 2 H+ + 4-Hydroxymethylsalicylate | cytosol | 1.2.1.- | 508451_._3_._peg_._1109 | -